One subsystem of KBase model GCF_000012005.1, a genome-scale metabolic model of Shigella dysenteriae Sd197: 15 reactions and 18 genes.
The model file names no subsystems; reactions are grouped by the subsystem or pathway that their identifiers have in BiGG, VMH, KEGG or MetaCyc, so a group may be only a fragment of its pathway.

- H2O + NAD + 4-Oxobutanoate => NADH + Succinate + 2 H+ in the cytosol. Succinate-semialdehyde:NAD+ oxidoreductase (EC 1.2.1.16, 1.2.1.24), encoded by SDY_1632.
- H2O + O2 + L-Aspartate => NH3 + H2O2 + Oxaloacetate in the cytosol. L-Aspartic acid:oxygen oxidoreductase (deaminating) (EC 1.4.3.16, 1.4.3.2), encoded by SDY_2815.
- 2-Oxoglutarate + L-Aspartate <=> L-Glutamate + Oxaloacetate in the cytosol. L-Aspartate:2-oxoglutarate aminotransferase (EC 2.6.1.1), encoded by SDY_2329.
- L-Glutamine + D-fructose-6-phosphate <=> L-Glutamate + D-Glucosamine phosphate in the cytosol. L-glutamine:D-fructose-6-phosphate isomerase (deaminating) (EC 2.6.1.16), encoded by SDY_4019.
- ATP + NH3 + L-Glutamate => ADP + Phosphate + L-Glutamine + H+ in the cytosol. L-Glutamate:ammonia ligase (ADP-forming) (EC 6.3.1.2), encoded by SDY_3873.
- H2O + ATP + L-Aspartate + L-Glutamine => PPi + AMP + L-Glutamate + 2 H+ + L-Asparagine in the cytosol. L-aspartate:L-glutamine amido-ligase (AMP-forming) (EC 6.3.5.4), encoded by SDY_0608.
- H2O + NADP + L-Glutamate <=> NADPH + NH3 + 2-Oxoglutarate + H+ in the cytosol. L-Glutamate:NADP+ oxidoreductase (deaminating) (EC 1.4.1.3, 1.4.1.4), encoded by SDY_1514.
- NADP + 2 L-Glutamate <=> NADPH + 2-Oxoglutarate + L-Glutamine + H+ in the cytosol. L-Glutamate:NADP+ oxidoreductase (transaminating) (EC 1.4.1.13), encoded by SDY_3393 and SDY_3394 and SDY_2785.
- H2O + L-Glutamine => NH3 + L-Glutamate in the cytosol. L-Glutamine amidohydrolase (EC 3.5.1.2, 3.5.1.38, 6.3.5.4), encoded by SDY_1631.
- L-Glutamate + H+ => CO2 + GABA in the cytosol. L-glutamate 1-carboxy-lyase (4-aminobutanoate-forming) (EC 4.1.1.15), encoded by SDY_1615 and SDY_3532.
- H2O + L-Asparagine => NH3 + L-Aspartate in the cytosol. L-Asparagine amidohydrolase (EC 3.5.1.1, 3.5.1.38), encoded by SDY_3115.
- ATP + NH3 + L-Aspartate => PPi + AMP + 2 H+ + L-Asparagine in the cytosol. L-Aspartate:ammonia ligase (AMP-forming) (EC 6.3.1.1, 6.3.5.4), encoded by SDY_4004.
- ATP + L-Aspartate + Citrulline <=> PPi + AMP + 2 H+ + L-Argininosuccinate in the cytosol. L-Citrulline:L-aspartate ligase (AMP-forming) (EC 6.3.4.5), encoded by SDY_3351.
- L-Argininosuccinate <=> L-Arginine + Fumarate in the cytosol. 2-(Nomega-L-arginino)succinate arginine-lyase (fumarate-forming) (EC 4.3.2.1), encoded by SDY_3795.
- L-Aspartate <=> NH3 + Fumarate in the cytosol. L-Aspartate ammonia-lyase (EC 3.5.1.38, 4.3.1.1), encoded by SDY_4444.

Subsystem: Alanine, aspartate and glutamate metabolism